Biosynthesis of secondary metabolites - Paenibacillus amylolyticus (part 1 of 2)
KEGG pathway pamy01110
Organism: Paenibacillus amylolyticus (Prokaryotes > Bacteria > Bacilli > Paenibacillus)
The steps and any description are KEGG's general ones. This genome's genes are matched to them by orthology.
Class: Pathway map

Leucine biosynthesis, 2-oxoisovalerate => 2-oxoisocaproate (module M00432, complete in this genome):
Step 1: 3-Methyl-2-oxobutanoic acid + Acetyl-CoA <=> alpha-Isopropylmalate. alpha-Isopropylmalate + CoA <=> Acetyl-CoA + 3-Methyl-2-oxobutanoic acid + H2O (R01213, EC 2.3.3.13). Catalysed by 2-isopropylmalate synthase: V6668_08955.
Step 2: alpha-Isopropylmalate <=> (2R,3S)-3-Isopropylmalate. alpha-Isopropylmalate <=> 2-Isopropylmaleate + H2O (R03968, EC 4.2.1.33). Catalysed by 3-isopropylmalate/(R)-2-methylmalate dehydratase large subunit: leuC (P9222_18050), leuC (V6668_18690); 3-isopropylmalate/(R)-2-methylmalate dehydratase small subunit: leuD (P9222_18055), leuD (V6668_18685). Then: (2R,3S)-3-Isopropylmalate <=> 2-Isopropylmaleate + H2O (R04001, EC 4.2.1.33). Catalysed by 3-isopropylmalate/(R)-2-methylmalate dehydratase large subunit: leuC; 3-isopropylmalate/(R)-2-methylmalate dehydratase small subunit: leuD.
Step 3: (2R,3S)-3-Isopropylmalate => 4-Methyl-2-oxopentanoate. (2R,3S)-3-Isopropylmalate + NAD+ <=> (2S)-2-Isopropyl-3-oxosuccinate + NADH + H+ (R04426, EC 1.1.1.85). Catalysed by 3-isopropylmalate dehydrogenase: leuB (P9222_28910), leuB (V6668_08965). Then: 4-Methyl-2-oxopentanoate + CO2 <=> (2S)-2-Isopropyl-3-oxosuccinate (R01652). Non-enzymatic.

Valine/isoleucine biosynthesis, pyruvate => valine / 2-oxobutanoate => isoleucine (module M00019, partly present):
Step 1: Pyruvate <=> (S)-2-Acetolactate. (S)-2-Acetolactate + CO2 <=> 2 Pyruvate (R00226, EC 2.2.1.6). Catalysed by acetolactate synthase I/II/III large subunit: ilvB (V6668_08940); acetolactate synthase I/III small subunit: ilvN (V6668_08945).
Step 2: (S)-2-Acetolactate <=> 3-Hydroxy-3-methyl-2-oxobutanoic acid (R05071, EC 1.1.1.86). Catalysed by ketol-acid reductoisomerase: ilvC (P9222_28925), ilvC (V6668_08950).
Step 3: 3-Hydroxy-3-methyl-2-oxobutanoic acid <=> (R)-2,3-Dihydroxy-3-methylbutanoate. (R)-2,3-Dihydroxy-3-methylbutanoate + NADP+ <=> 3-Hydroxy-3-methyl-2-oxobutanoic acid + NADPH + H+ (R04440, EC 1.1.1.86). Catalysed by ketol-acid reductoisomerase: ilvC.
- Alternative to steps 2-3: (S)-2-Acetolactate => (R)-2,3-Dihydroxy-3-methylbutanoate. (R)-2,3-Dihydroxy-3-methylbutanoate + NADP+ <=> (S)-2-Acetolactate + NADPH + H+ (R04439, EC 1.1.1.86). Catalysed by ketol-acid reductoisomerase: ilvC.
Step 4: (R)-2,3-Dihydroxy-3-methylbutanoate <=> 3-Methyl-2-oxobutanoic acid. (R)-2,3-Dihydroxy-3-methylbutanoate <=> 3-Methyl-2-oxobutanoic acid + H2O (R04441, EC 4.2.1.9). Catalysed by dihydroxy-acid dehydratase: ilvD (P9222_13255), ilvD (V6668_16715), ilvD (V6668_23325).
Step 5: 3-Methyl-2-oxobutanoic acid <=> L-Valine. Reaction R01214. No gene is listed for this step.
Step 6: New starting compound: 2-Oxobutanoate <=> (S)-2-Aceto-2-hydroxybutanoate. Pyruvate + 2-Oxobutanoate <=> (S)-2-Aceto-2-hydroxybutanoate + CO2 (R08648, EC 2.2.1.6). Catalysed by acetolactate synthase I/II/III large subunit: ilvB; acetolactate synthase I/III small subunit: ilvN.
Step 7: (S)-2-Aceto-2-hydroxybutanoate <=> (R)-3-Hydroxy-3-methyl-2-oxopentanoate (R05069, EC 1.1.1.86). Catalysed by ketol-acid reductoisomerase: ilvC.
Step 8: (R)-3-Hydroxy-3-methyl-2-oxopentanoate <=> (R)-2,3-Dihydroxy-3-methylpentanoate. (R)-2,3-Dihydroxy-3-methylpentanoate + NADP+ <=> (R)-3-Hydroxy-3-methyl-2-oxopentanoate + NADPH + H+ (R05068, EC 1.1.1.86). Catalysed by ketol-acid reductoisomerase: ilvC.
Step 9: (R)-2,3-Dihydroxy-3-methylpentanoate <=> (S)-3-Methyl-2-oxopentanoic acid. (R)-2,3-Dihydroxy-3-methylpentanoate <=> (S)-3-Methyl-2-oxopentanoic acid + H2O (R05070, EC 4.2.1.9). Catalysed by dihydroxy-acid dehydratase: ilvD.
Step 10: (S)-3-Methyl-2-oxopentanoic acid <=> L-Isoleucine. Reaction R02199. No gene is listed for this step.

Histidine biosynthesis, PRPP => histidine (module M00026, partly present):
Step 1: 5-Phospho-alpha-D-ribose 1-diphosphate <=> 1-(5-Phospho-D-ribosyl)-ATP. 1-(5-Phospho-D-ribosyl)-ATP + Diphosphate <=> ATP + 5-Phospho-alpha-D-ribose 1-diphosphate (R01071, EC 2.4.2.17). Catalysed by ATP phosphoribosyltransferase: hisG (P9222_04540), hisG (V6668_00775).
Step 2: 1-(5-Phospho-D-ribosyl)-ATP <=> Phosphoribosyl-AMP. 1-(5-Phospho-D-ribosyl)-ATP + H2O <=> Phosphoribosyl-AMP + Diphosphate (R04035, EC 3.6.1.31). Catalysed by phosphoribosyl-AMP cyclohydrolase / phosphoribosyl-ATP pyrophosphohydrolase: hisIE (P9222_04510).
Step 3: Phosphoribosyl-AMP <=> 5-(5-Phospho-D-ribosylaminoformimino)-1-(5-phosphoribosyl)-imidazole-4-carboxamide. Phosphoribosyl-AMP + H2O <=> 5-(5-Phospho-D-ribosylaminoformimino)-1-(5-phosphoribosyl)-imidazole-4-carboxamide (R04037, EC 3.5.4.19). Catalysed by phosphoribosyl-AMP cyclohydrolase / phosphoribosyl-ATP pyrophosphohydrolase: hisIE.
Step 4: 5-(5-Phospho-D-ribosylaminoformimino)-1-(5-phosphoribosyl)-imidazole-4-carboxamide <=> N-(5'-Phospho-D-1'-ribulosylformimino)-5-amino-1-(5''-phospho-D-ribosyl)-4-imidazolecarboxamide. Reaction R04640. No gene is listed for this step.
Step 5: N-(5'-Phospho-D-1'-ribulosylformimino)-5-amino-1-(5''-phospho-D-ribosyl)-4-imidazolecarboxamide <=> D-erythro-1-(Imidazol-4-yl)glycerol 3-phosphate. N-(5'-Phospho-D-1'-ribulosylformimino)-5-amino-1-(5''-phospho-D-ribosyl)-4-imidazolecarboxamide + L-Glutamine <=> D-erythro-1-(Imidazol-4-yl)glycerol 3-phosphate + 1-(5'-Phosphoribosyl)-5-amino-4-imidazolecarboxamide + L-Glutamate (R04558, EC 4.3.2.10). Catalysed by imidazole glycerol-phosphate synthase subunit HisF: hisF (P9222_04515), hisF (V6668_00800).
Step 6: D-erythro-1-(Imidazol-4-yl)glycerol 3-phosphate <=> 3-(Imidazol-4-yl)-2-oxopropyl phosphate. D-erythro-1-(Imidazol-4-yl)glycerol 3-phosphate <=> 3-(Imidazol-4-yl)-2-oxopropyl phosphate + H2O (R03457, EC 4.2.1.19). Catalysed by imidazoleglycerol-phosphate dehydratase: hisB (P9222_04530), hisB (V6668_00785).
Step 7: 3-(Imidazol-4-yl)-2-oxopropyl phosphate <=> L-Histidinol phosphate. L-Histidinol phosphate + 2-Oxoglutarate <=> 3-(Imidazol-4-yl)-2-oxopropyl phosphate + L-Glutamate (R03243, EC 2.6.1.9). Catalysed by histidinol-phosphate aminotransferase: hisC (V6668_18965).
Step 8: L-Histidinol phosphate <=> L-Histidinol. Reaction R03013. No gene is listed for this step.
Step 9: L-Histidinol <=> L-Histidinal. L-Histidinol + NAD+ <=> L-Histidinal + NADH + H+ (R03012, EC 1.1.1.23). Catalysed by histidinol dehydrogenase: hisD (V6668_00780).
Step 10: L-Histidinal <=> L-Histidine. L-Histidinal + H2O + NAD+ <=> L-Histidine + NADH + H+ (R01163, EC 1.1.1.23). Catalysed by histidinol dehydrogenase: hisD.

C5 isoprenoid biosynthesis, non-mevalonate pathway (module M00096, partly present):
Step 1: D-Glyceraldehyde 3-phosphate + Pyruvate <=> 1-Deoxy-D-xylulose 5-phosphate. Pyruvate + D-Glyceraldehyde 3-phosphate <=> 1-Deoxy-D-xylulose 5-phosphate + CO2 (R05636, EC 2.2.1.7). Catalysed by 1-deoxy-D-xylulose-5-phosphate synthase: dxs (P9222_16985).
Step 2: 1-Deoxy-D-xylulose 5-phosphate <=> 2-C-Methyl-D-erythritol 4-phosphate. Reaction R05688. No gene is listed for this step.
Step 3: 2-C-Methyl-D-erythritol 4-phosphate <=> 4-(Cytidine 5'-diphospho)-2-C-methyl-D-erythritol. Reaction R05633. No gene is listed for this step.
Step 4: 4-(Cytidine 5'-diphospho)-2-C-methyl-D-erythritol <=> 2-Phospho-4-(cytidine 5'-diphospho)-2-C-methyl-D-erythritol. 4-(Cytidine 5'-diphospho)-2-C-methyl-D-erythritol + ATP <=> 2-Phospho-4-(cytidine 5'-diphospho)-2-C-methyl-D-erythritol + ADP (R05634, EC 2.7.1.148). Catalysed by 4-diphosphocytidyl-2-C-methyl-D-erythritol kinase: ispE (P9222_05140), ispE (V6668_00180).
Step 5: 2-Phospho-4-(cytidine 5'-diphospho)-2-C-methyl-D-erythritol <=> 2-C-Methyl-D-erythritol 2,4-cyclodiphosphate. 2-Phospho-4-(cytidine 5'-diphospho)-2-C-methyl-D-erythritol <=> 2-C-Methyl-D-erythritol 2,4-cyclodiphosphate + CMP (R05637, EC 4.6.1.12). Catalysed by 2-C-methyl-D-erythritol 2,4-cyclodiphosphate synthase: ispF (P9222_09645), ispF (V6668_26945).
Step 6: 2-C-Methyl-D-erythritol 2,4-cyclodiphosphate <=> 1-Hydroxy-2-methyl-2-butenyl 4-diphosphate. 2-C-Methyl-D-erythritol 2,4-cyclodiphosphate + 2 Reduced ferredoxin <=> 1-Hydroxy-2-methyl-2-butenyl 4-diphosphate + H2O + 2 Oxidized ferredoxin (R08689, EC 1.17.7.1). Catalysed by (E)-4-hydroxy-3-methylbut-2-enyl-diphosphate synthase: ispG (V6668_23865). Alternatively: 1-Hydroxy-2-methyl-2-butenyl 4-diphosphate + H2O + Oxidized flavodoxin <=> 2-C-Methyl-D-erythritol 2,4-cyclodiphosphate + Reduced flavodoxin (R10859, EC 1.17.7.3). Catalysed by (E)-4-hydroxy-3-methylbut-2-enyl-diphosphate synthase: ispG.
Step 7: 1-Hydroxy-2-methyl-2-butenyl 4-diphosphate <=> Isopentenyl diphosphate. 1-Hydroxy-2-methyl-2-butenyl 4-diphosphate + 2 Reduced ferredoxin + 2 H+ <=> Isopentenyl diphosphate + 2 Oxidized ferredoxin + H2O (R05884, EC 1.17.7.4). Catalysed by 4-hydroxy-3-methylbut-2-en-1-yl diphosphate reductase: V6668_09255.
Step 8: Isopentenyl diphosphate <=> Dimethylallyl diphosphate. Reaction R01123. No gene is listed for this step.

Shikimate pathway, phosphoenolpyruvate + erythrose-4P => chorismate (module M00022, partly present):
Step 1: Phosphoenolpyruvate + D-Erythrose 4-phosphate <=> 2-Dehydro-3-deoxy-D-arabino-heptonate 7-phosphate. Phosphoenolpyruvate + D-Erythrose 4-phosphate + H2O <=> 2-Dehydro-3-deoxy-D-arabino-heptonate 7-phosphate + Orthophosphate (R01826, EC 2.5.1.54). Catalysed by 3-deoxy-7-phosphoheptulonate synthase: aroF (P9222_28575), aroF (V6668_09260).
Step 2: 2-Dehydro-3-deoxy-D-arabino-heptonate 7-phosphate <=> 3-Dehydroquinate. 2-Dehydro-3-deoxy-D-arabino-heptonate 7-phosphate <=> 3-Dehydroquinate + Orthophosphate (R03083, EC 4.2.3.4). Catalysed by 3-dehydroquinate synthase: aroB (V6668_19005).
Step 3: 3-Dehydroquinate <=> 3-Dehydroshikimate. 3-Dehydroquinate <=> 3-Dehydroshikimate + H2O (R03084, EC 4.2.1.10). Catalysed by 3-dehydroquinate dehydratase II: aroQ (P9222_16870).
Step 4: 3-Dehydroshikimate <=> Shikimate. Reaction R02413. No gene is listed for this step.
Step 5: Shikimate <=> Shikimate 3-phosphate. Reaction R02412. No gene is listed for this step.
Step 6: Shikimate 3-phosphate <=> 5-O-(1-Carboxyvinyl)-3-phosphoshikimate. Phosphoenolpyruvate + Shikimate 3-phosphate <=> Orthophosphate + 5-O-(1-Carboxyvinyl)-3-phosphoshikimate (R03460, EC 2.5.1.19). Catalysed by 3-phosphoshikimate 1-carboxyvinyltransferase: aroA (P9222_16190), aroA (V6668_20595).
Step 7: 5-O-(1-Carboxyvinyl)-3-phosphoshikimate <=> Chorismate. 5-O-(1-Carboxyvinyl)-3-phosphoshikimate <=> Chorismate + Orthophosphate (R01714, EC 4.2.3.5). Catalysed by chorismate synthase: aroC (P9222_17750).

Threonine biosynthesis, aspartate => homoserine => threonine (module M00018, partly present):
Step 1: L-Aspartate <=> 4-Phospho-L-aspartate. Reaction R00480. No gene is listed for this step.
Step 2: 4-Phospho-L-aspartate <=> L-Aspartate 4-semialdehyde. L-Aspartate 4-semialdehyde + Orthophosphate + NADP+ <=> 4-Phospho-L-aspartate + NADPH + H+ (R02291, EC 1.2.1.11). Catalysed by aspartate-semialdehyde dehydrogenase: asd (V6668_13845).
Step 3: L-Aspartate 4-semialdehyde <=> L-Homoserine. L-Homoserine + NAD+ <=> L-Aspartate 4-semialdehyde + NADH + H+ (R01773, EC 1.1.1.3). Catalysed by homoserine dehydrogenase: V6668_23685. Alternatively: L-Homoserine + NADP+ <=> L-Aspartate 4-semialdehyde + NADPH + H+ (R01775, EC 1.1.1.3). Catalysed by homoserine dehydrogenase: V6668_23685.
Step 4: L-Homoserine <=> O-Phospho-L-homoserine. Reaction R01771. No gene is listed for this step.
Step 5: O-Phospho-L-homoserine <=> L-Threonine. O-Phospho-L-homoserine + H2O <=> L-Threonine + Orthophosphate (R01466, EC 4.2.3.1). Catalysed by threonine synthase: thrC (P9222_12880).

Ornithine-ammonia cycle (module M00978, partly present):
Step 1: Ammonia <=> L-Glutamine. ATP + L-Glutamate + Ammonia <=> ADP + Orthophosphate + L-Glutamine (R00253, EC 6.3.1.2). Catalysed by glutamine synthetase: glnA (P9222_18995), glnA (P9222_28570), glnA (V6668_09265), glnA (V6668_17890).
Step 2: L-Glutamine <=> Carbamoyl phosphate. 2 ATP + L-Glutamine + HCO3- + H2O <=> 2 ADP + Orthophosphate + L-Glutamate + Carbamoyl phosphate (R00575, EC 6.3.5.5). Catalysed by carbamoyl-phosphate synthase large subunit: carB (V6668_20915); carbamoyl-phosphate synthase small subunit: carA (V6668_20920).
Step 3: Carbamoyl phosphate <=> L-Citrulline. Reaction R01398. No gene is listed for this step.
Step 4: L-Citrulline <=> N-(L-Arginino)succinate. ATP + L-Citrulline + L-Aspartate <=> AMP + Diphosphate + N-(L-Arginino)succinate (R01954, EC 6.3.4.5). Catalysed by argininosuccinate synthase: V6668_27200.
Step 5: N-(L-Arginino)succinate <=> L-Arginine. N-(L-Arginino)succinate <=> Fumarate + L-Arginine (R01086, EC 4.3.2.1). Catalysed by argininosuccinate lyase: argH (V6668_27195).
Step 6: L-Arginine <=> CO2 + Ammonia. Reaction R13308. No gene is listed for this step.

Further reactions:
- (S)-4-Amino-5-oxopentanoate <=> 5-Aminolevulinate. 5-Aminolevulinate <=> (S)-4-Amino-5-oxopentanoate (R02272, EC 5.4.3.8). Catalysed by glutamate-1-semialdehyde 2,1-aminomutase: V6668_03675, hemL (V6668_23805).
- Uroporphyrinogen III <=> Coproporphyrinogen III. Uroporphyrinogen III <=> Coproporphyrinogen III + 4 CO2 (R03197, EC 4.1.1.37). Catalysed by uroporphyrinogen decarboxylase: hemE (V6668_10280).
- Protoporphyrinogen IX <=> Protoporphyrin. Protoporphyrinogen IX + 3 Oxygen <=> Protoporphyrin + 3 Hydrogen peroxide (R03222, EC 1.3.3.4). Catalysed by protoporphyrinogen/coproporphyrinogen III oxidase: hemY (P9222_27480).
- Protoporphyrin <=> Heme. Protoporphyrin + Fe2+ <=> Heme + 2 H+ (R00310, EC 4.98.1.1). Catalysed by protoporphyrin/coproporphyrin ferrochelatase: hemH (P9222_27485).
- Glycine <=> L-Serine. 5,10-Methylenetetrahydrofolate + Glycine + H2O <=> Tetrahydrofolate + L-Serine (R00945, EC 2.1.2.1). Catalysed by glycine hydroxymethyltransferase: glyA (P9222_08705), glyA (P9222_22760), glyA (V6668_27590).
- Glycine <=> Ammonia. Glycine + Tetrahydrofolate + NAD+ <=> 5,10-Methylenetetrahydrofolate + Ammonia + CO2 + NADH + H+ (R01221, EC 1.4.1.27). Catalysed by glycine cleavage system P protein (glycine dehydrogenase) subunit 1: gcvPA (P9222_13365); glycine cleavage system P protein (glycine dehydrogenase) subunit 2: gcvPB (P9222_13360).
- 2,5-Diamino-6-(5-phospho-D-ribosylamino)pyrimidin-4(3H)-one <=> 5-Amino-6-(5'-phosphoribosylamino)uracil. 2,5-Diamino-6-(5-phospho-D-ribosylamino)pyrimidin-4(3H)-one + H2O <=> 5-Amino-6-(5'-phosphoribosylamino)uracil + Ammonia (R03459, EC 3.5.4.26). Catalysed by diaminohydroxyphosphoribosylaminopyrimidine deaminase / 5-amino-6-(5-phosphoribosylamino)uracil reductase: ribD (P9222_17230).
- 5-Amino-6-(5'-phosphoribosylamino)uracil <=> 5-Amino-6-(5'-phospho-D-ribitylamino)uracil. 5-Amino-6-(5'-phospho-D-ribitylamino)uracil + NADP+ <=> 5-Amino-6-(5'-phosphoribosylamino)uracil + NADPH + H+ (R03458, EC 1.1.1.193). Catalysed by diaminohydroxyphosphoribosylaminopyrimidine deaminase / 5-amino-6-(5-phosphoribosylamino)uracil reductase: ribD.
- 5-Amino-6-(1-D-ribitylamino)uracil + L-3,4-Dihydroxybutan-2-one 4-phosphate <=> 6,7-Dimethyl-8-(D-ribityl)lumazine. 5-Amino-6-(1-D-ribitylamino)uracil + L-3,4-Dihydroxybutan-2-one 4-phosphate <=> 6,7-Dimethyl-8-(D-ribityl)lumazine + 2 H2O + Orthophosphate (R04457, EC 2.5.1.78). Catalysed by 6,7-dimethyl-8-ribityllumazine synthase: ribE (P9222_17245), ribE (V6668_19475).
- Anthraniloyl-CoA <=> 2-Methylquinolin-4-ol. Anthraniloyl-CoA + 2 Malonyl-CoA <=> 2-Methylquinolin-4-ol + 3 CO2 + 3 CoA (R12049, EC 2.3.1.-). Catalysed by acyl carrier protein: acpP (V6668_11210).
- Indoleglycerol phosphate <=> Indole. Indoleglycerol phosphate <=> Indole + D-Glyceraldehyde 3-phosphate (R02340, EC 4.2.1.20). Catalysed by tryptophan synthase beta chain: trpB (P9222_17790), trpB (V6668_18975).
- L-Methionine <=> S-Adenosyl-L-methionine. Orthophosphate + Diphosphate + S-Adenosyl-L-methionine <=> ATP + L-Methionine + H2O (R00177, EC 2.5.1.6). Catalysed by S-adenosylmethionine synthetase: metK (V6668_27420).
- L-Aspartate 4-semialdehyde <=> (2S,4S)-4-Hydroxy-2,3,4,5-tetrahydrodipicolinate. L-Aspartate 4-semialdehyde + Pyruvate <=> (2S,4S)-4-Hydroxy-2,3,4,5-tetrahydrodipicolinate + H2O (R10147, EC 4.3.3.7). Catalysed by 4-hydroxy-tetrahydrodipicolinate synthase: dapA (P9222_26010).
- Citrate <=> cis-Aconitate. Citrate <=> cis-Aconitate + H2O (R01325, EC 4.2.1.3). Catalysed by aconitate hydratase A / 2-methylisocitrate dehydratase: acnA (V6668_03575).
- cis-Aconitate <=> Isocitrate. Isocitrate <=> cis-Aconitate + H2O (R01900, EC 4.2.1.3). Catalysed by aconitate hydratase A / 2-methylisocitrate dehydratase: acnA.
- (S)-Malate <=> Oxaloacetate. (S)-Malate + NAD+ <=> Oxaloacetate + NADH + H+ (R00342, EC 1.1.1.37). Catalysed by malate dehydrogenase: mdh (V6668_09860).
- Anthranilate <=> N-(5-Phospho-D-ribosyl)anthranilate. N-(5-Phospho-D-ribosyl)anthranilate + Diphosphate <=> Anthranilate + 5-Phospho-alpha-D-ribose 1-diphosphate (R01073, EC 2.4.2.18). Catalysed by anthranilate phosphoribosyltransferase: trpD (P9222_17775).
- 1-(2-Carboxyphenylamino)-1-deoxy-D-ribulose 5-phosphate <=> Indoleglycerol phosphate. 1-(2-Carboxyphenylamino)-1-deoxy-D-ribulose 5-phosphate <=> Indoleglycerol phosphate + CO2 + H2O (R03508, EC 4.1.1.48). Catalysed by indole-3-glycerol phosphate synthase: trpC (P9222_17780).
- Indoleglycerol phosphate <=> L-Tryptophan. L-Serine + Indoleglycerol phosphate <=> L-Tryptophan + D-Glyceraldehyde 3-phosphate + H2O (R02722, EC 4.2.1.20). Catalysed by tryptophan synthase beta chain: trpB.
- 3-Methyl-2-oxobutanoic acid <=> 2-Dehydropantoate. 5,10-Methylenetetrahydrofolate + 3-Methyl-2-oxobutanoic acid + H2O <=> Tetrahydrofolate + 2-Dehydropantoate (R01226, EC 2.1.2.11). Catalysed by 3-methyl-2-oxobutanoate hydroxymethyltransferase: panB (P9222_17915).
- dTDP-4-oxo-6-deoxy-D-glucose <=> dTDP-4-dehydro-beta-L-rhamnose (R06514, EC 5.1.3.13). Catalysed by dTDP-4-dehydrorhamnose 3,5-epimerase: rfbC (P9222_09525).
- Chorismate <=> Prephenate (R01715, EC 5.4.99.5). Catalysed by chorismate mutase: aroH (P9222_17760); chorismate mutase: V6668_23690.
- Phenylpyruvate <=> L-Phenylalanine. L-Phenylalanine + 2-Oxoglutarate <=> Phenylpyruvate + L-Glutamate (R00694, EC 2.6.1.9). Catalysed by histidinol-phosphate aminotransferase: hisC.
- O-Acetyl-L-serine + Hydrogen sulfide <=> L-Cysteine. O-Acetyl-L-serine + Hydrogen sulfide <=> L-Cysteine + Acetate (R00897, EC 2.5.1.47). Catalysed by cysteine synthase: cysK (P9222_04970), cysK (P9222_16635).
- Acetyl-CoA <=> Malonyl-CoA. ATP + Acetyl-CoA + HCO3- <=> ADP + Orthophosphate + Malonyl-CoA (R00742, EC 6.4.1.2). Catalysed by acetyl-CoA carboxylase, biotin carboxylase subunit: accC (V6668_19765); acetyl-CoA carboxylase carboxyl transferase subunit beta: accD (V6668_09820); acetyl-CoA carboxylase biotin carboxyl carrier protein: accB (P9222_16935).
- Acetaldehyde <=> Acetate. Acetaldehyde + NAD+ + H2O <=> Acetate + NADH + H+ (R00710, EC 1.2.1.3). Catalysed by aldehyde dehydrogenase (NAD+): P9222_19985.
- Acetate <=> Acetyl-CoA. ATP + Acetate + CoA <=> AMP + Diphosphate + Acetyl-CoA (R00235, EC 6.2.1.1). Catalysed by acetyl-CoA synthetase: acsA (V6668_20545).
